phosphatidylethanolamine biosynthesis I in an organism or community that the file does not name
Subsystem of BY (cumbof/muODE), a genome-scale metabolic model of an organism or community that the file does not name. It holds 17 reactions and 1 gene.

- H+ + ps_BS => CO2 + Phosphatidylethanolamine in the cytosol. Phsophatidyl-L-serine carboxy-lyase (EC 4.1.1.65), encoded by CM170637_1_2063. KEGG R02055; MetaNetX MNXR107292.
- 2 H+ + phosphatidylserine didodecanoyl => CO2 + phosphatidylethanolamine didodecanoyl in the cytosol. Phosphatidylserine decarboxylase (n-C12:0) (EC 4.1.1.65), encoded by CM170637_1_2063.
- 2 H+ + phosphatidylserine ditetradecanoyl => CO2 + phosphatidylethanolamine ditetradecanoyl in the cytosol. Phosphatidylserine decarboxylase (n-C14:0) (EC 4.1.1.65), encoded by CM170637_1_2063.
- 2 H+ + phosphatidylserine ditetradec-7-enoyl => CO2 + phosphatidylethanolamine ditetradec-7-enoyl in the cytosol. Phosphatidylserine decarboxylase (n-C14:1) (EC 4.1.1.65), encoded by CM170637_1_2063.
- 2 H+ + phosphatidylserine dihexadecanoyl => CO2 + phosphatidylethanolamine dihexadecanoyl in the cytosol. Phosphatidylserine decarboxylase (n-C16:0) (EC 4.1.1.65), encoded by CM170637_1_2063.
- 2 H+ + phosphatidylserine dihexadec-9-enoyl => CO2 + phosphatidylethanolamine dihexadec-9enoyl in the cytosol. Phosphatidylserine decarboxylase (n-C16:1) (EC 4.1.1.65), encoded by CM170637_1_2063.
- 2 H+ + phosphatidylserine dioctadecanoyl => CO2 + phosphatidylethanolamine dioctadecanoyl in the cytosol. Phosphatidylserine decarboxylase (n-C18:0) (EC 4.1.1.65), encoded by CM170637_1_2063.
- 2 H+ + phosphatidylserine dioctadec-11-enoyl => CO2 + phosphatidylethanolamine dioctadec-11-enoyl in the cytosol. Phosphatidylserine decarboxylase (n-C18:1) (EC 4.1.1.65), encoded by CM170637_1_2063.
- H+ + phosphatidylserine (Ecoli) => CO2 + Phosphatidylethanolamine (Ecoli) in the cytosol. Phosphatidylserine decarboxylase (Ecoli) (EC 4.1.1.65), encoded by CM170637_1_2063.
- 2 H+ + Diisoheptadecanoylphosphatidylserine <=> CO2 + Diisoheptadecanoylphosphatidylethanolamine in the cytosol. isoheptadecanoyl-phosphatidylserine decarboxylase (EC 4.1.1.65), encoded by CM170637_1_2063.
- 2 H+ + Dianteisoheptadecanoylphosphatidylserine <=> CO2 + Dianteisoheptadecanoylphosphatidylethanolamine in the cytosol. anteisoheptadecanoyl-phosphatidylserine decarboxylase (EC 4.1.1.65), encoded by CM170637_1_2063.
- 2 H+ + Diisotetradecanoylphosphatidylserine <=> CO2 + Diisotetradecanoylphosphatidylethanolamine in the cytosol. isotetradecanoyl-phosphatidylserine decarboxylase (EC 4.1.1.65), encoded by CM170637_1_2063.
- 2 H+ + Diisopentadecanoylphosphatidylserine <=> CO2 + Diisopentadecanoylphosphatidylethanolamine in the cytosol. isopentadecanoyl-phosphatidylserine decarboxylase (EC 4.1.1.65), encoded by CM170637_1_2063.
- 2 H+ + Dianteisopentadecanoylphosphatidylserine <=> CO2 + Dianteisopentadecanoylphosphatidylethanolamine in the cytosol. anteisopentadecanoyl-phosphatidylserine decarboxylase (EC 4.1.1.65), encoded by CM170637_1_2063.
- 2 H+ + Diisohexadecanoylphosphatidylserine <=> CO2 + Diisohexadecanoylphosphatidylethanolamine in the cytosol. isohexadecanoyl-phosphatidylserine decarboxylase (EC 4.1.1.65), encoded by CM170637_1_2063.
- H+ + 2,3-O-phytanyl-sn-glycero-1-phosphoserine => CO2 + 2,3-O-phytanyl-sn-glycero-1-phosphoethanolamine in the cytosol. archaetidylserine decarboxylase (EC 4.1.1.65), encoded by CM170637_1_2063. MetaNetX MNXR96051.
- H+ + 2-O-(3’-hydroxy)phytanyl-3-O-phytanyl-sn-glycero-l-phosphoserine => CO2 + 2-O-(3’-hydroxy)phytanyl-3-O-phytanyl-sn-glycero-l-phosphoethanolamine in the cytosol. hydroxyarchaetidylserine decarboxylase (EC 4.1.1.65), encoded by CM170637_1_2063.